54571.0 (lanl/friendlyNets): Transport
Organism: Streptomyces venezuelae
131 reactions and 264 genes.
The model file names no subsystems; reactions are grouped by the subsystem or pathway that their identifiers have in BiGG, VMH, KEGG or MetaCyc, so a group may be only a fragment of its pathway.

1. Transport of dicarboxylates, extracellular, EC 2.A.56.-.-
   H+ [extracellular space] + Fumarate [extracellular space] <-> Fumarate [cytosol] + H+ [cytosol]
   Genes: WP_041664203.1

2. nitrite transport in via proton symport, reversible
   Nitrite [extracellular space] + H+ [extracellular space] <-> Nitrite [cytosol] + H+ [cytosol]
   Genes: WP_106433835.1 or WP_015034246.1

3. Nitrate reductase (Menaquinol-8) (periplasm)
   2 H+ [cytosol] + Nitrate [cytosol] + Menaquinol 8 [cytosol] <-> H2O [cytosol] + 2 H+ [extracellular space] + Nitrite [cytosol] + Menaquinone 8 [cytosol]
   Genes: WP_257788030.1 or WP_015034242.1 or WP_041662010.1 or WP_041662360.1 or WP_015033481.1 or WP_015033480.1 or WP_015034247.1

4. Nitrate reductase cytochrome-c type (2 protons translocated)
   Cytochrome-C-red [cytosol] + 3 H+ [extracellular space] + Nitrate [cytosol] <-> Cytochrome-C-ox [cytosol] + H2O [cytosol] + Nitrite [cytosol]
   Genes: WP_015033482.1 or WP_257788030.1 or WP_015034242.1 or WP_041662010.1 or WP_041662360.1 or WP_015033481.1 or WP_015033480.1 or WP_015034247.1

5. hydrogenase (ubiquinone-8: 2 protons) (periplasm), EC 1.18.99.1
   H2 [cytosol] + Ubiquinone-8 [cytosol] + 2 H+ [cytosol] -> Ubiquinol-8 [cytosol] + 2 H+ [extracellular space]
   Genes: WP_015036597.1 or WP_015034912.1

6. Transport of succinate, extracellular, EC 2.A.56.-.-
   Succinate [extracellular space] + H+ [extracellular space] <-> Succinate [cytosol] + H+ [cytosol]
   Genes: WP_041664203.1

7. 4-Hydroxybenzoate transport via proton symport
   4-Hydroxybenzoate [extracellular space] + H+ [extracellular space] <-> 4-Hydroxybenzoate [cytosol] + H+ [cytosol]
   Genes: WP_079179220.1

8. L-methionine R-oxide transport via ABC system
   L-methionine R-oxide [extracellular space] + H2O [cytosol] + ATP [cytosol] -> L-methionine R-oxide [cytosol] + ADP [cytosol] + Phosphate [cytosol] + H+ [cytosol]
   Genes: WP_015032362.1 and WP_015032361.1

9. Lead (Pb+2) ABC transporter
   Pb [cytosol] + H2O [cytosol] + ATP [cytosol] -> Pb [extracellular space] + ADP [cytosol] + Phosphate [cytosol] + H+ [cytosol]
   Genes: WP_015035370.1 or WP_015033738.1 or WP_015038391.1 or WP_015035317.1

10. arsenobetaine transport in via proton symport
   ARSENOBETAINE [extracellular space] + H+ [extracellular space] <-> ARSENOBETAINE [cytosol] + H+ [cytosol]
   Genes: WP_051026236.1 or WP_233448093.1

11. oligopeptide-transporting ATPase, EC 3.6.3.23, 3.A.1.5.-
   L-alanylglycine [extracellular space] + H2O [cytosol] + ATP [cytosol] -> L-alanylglycine [cytosol] + ADP [cytosol] + Phosphate [cytosol] + H+ [cytosol]
   Genes: WP_015038279.1 or WP_181399512.1

12. Dipeptide transport via ABC system (ala-thr), EC 3.A.1.5.-
   ala-L-Thr-L [extracellular space] + H2O [cytosol] + ATP [cytosol] -> ala-L-Thr-L [cytosol] + ADP [cytosol] + Phosphate [cytosol] + H+ [cytosol]
   Genes: WP_015038279.1 or WP_181399512.1

13. phosphate ABC transporter permease protein
   PPi [cytosol] + H+ [cytosol] -> PPi [extracellular space] + H+ [extracellular space]
   Genes: WP_015035094.1 or WP_015032696.1

14. Dipeptide transport via ABC system (ala-glu), EC 3.A.1.5.-
   ala-L-glu-L [extracellular space] + H2O [cytosol] + ATP [cytosol] -> ala-L-glu-L [cytosol] + ADP [cytosol] + Phosphate [cytosol] + H+ [cytosol]
   Genes: WP_015038279.1 or WP_181399512.1

15. salicin transport via PEP:Pyr PTS
   Phosphoenolpyruvate [cytosol] + Salicin [extracellular space] <-> Salicin-6P [cytosol] + Pyruvate [cytosol]
   Genes: WP_015032181.1

16. D-glucosamine transport via PEP:Pyr PTS
   GLUM [extracellular space] + Phosphoenolpyruvate [cytosol] <-> D-Glucosamine phosphate [cytosol] + Pyruvate [cytosol]
   Genes: WP_015032181.1

17. D-fructose transport via PEP:Pyr PTS
   D-Fructose [extracellular space] + Phosphoenolpyruvate [cytosol] <-> D-fructose-1-phosphate [cytosol] + Pyruvate [cytosol]
   Genes: WP_015034254.1 or WP_015034254.1 or WP_015032181.1 or WP_015034254.1

18. mannitol transport via PEP:Pyr PTS
   D-Mannitol [extracellular space] + Phosphoenolpyruvate [cytosol] <-> D-mannitol-1-phosphate [cytosol] + Pyruvate [cytosol]
   Genes: WP_015032181.1

19. maltose transport via PEP:Pyr PTS
   Maltose [extracellular space] + Phosphoenolpyruvate [cytosol] <-> maltose-6-phosphate [cytosol] + Pyruvate [cytosol]
   Genes: WP_015032181.1

20. sucrose transport via PEP:Pyr PTS
   Sucrose [extracellular space] + Phosphoenolpyruvate [cytosol] <-> 6-Phosphosucrose [cytosol] + Pyruvate [cytosol]
   Genes: WP_015032181.1

21. Galactitol transport via PEP:Pyr PTS
   Dulcose [extracellular space] + Phosphoenolpyruvate [cytosol] <-> Galactitol 1-phosphate [cytosol] + Pyruvate [cytosol]
   Genes: WP_015032181.1

22. N-Acetyl-D-glucosamine transport via PEP:Pyr PTS
   N-Acetyl-D-glucosamine [extracellular space] + Phosphoenolpyruvate [cytosol] <-> Pyruvate [cytosol] + N-Acetyl-D-glucosamine 6-phosphate [cytosol]
   Genes: WP_015032181.1

23. arbutin transport via PEP:Pyr PTS
   Ursin [extracellular space] + Phosphoenolpyruvate [cytosol] <-> Arbutin-6P [cytosol] + Pyruvate [cytosol]
   Genes: WP_015032181.1

24. D-sorbitol transport via PEP:Pyr PTS (periplasm)
   Sorbitol [extracellular space] + Phosphoenolpyruvate [cytosol] <-> Sorbitol 6-phosphate [cytosol] + Pyruvate [cytosol]
   Genes: WP_015032181.1

25. D-mannose transport via PEP:Pyr PTS
   D-Mannose [extracellular space] + Phosphoenolpyruvate [cytosol] <-> D-mannose-6-phosphate [cytosol] + Pyruvate [cytosol]
   Genes: WP_015032181.1

26. D-glucose transport via PEP:Pyr PTS
   D-Glucose [extracellular space] + Phosphoenolpyruvate [cytosol] <-> Pyruvate [cytosol] + D-glucose-6-phosphate [cytosol]
   Genes: WP_015032181.1 or WP_015036698.1

27. trehalose transport via PEP:Pyr PTS
   TRHL [extracellular space] + Phosphoenolpyruvate [cytosol] <-> Pyruvate [cytosol] + Trehalose 6-phosphate [cytosol]
   Genes: WP_015032181.1

28. N-acetylmuramate transport via PEP:Pyr PTS (periplasm)
   N-Acetylmuramate [extracellular space] + Phosphoenolpyruvate [cytosol] <-> Pyruvate [cytosol] + MurNAc 6-phosphate [cytosol]
   Genes: WP_015035256.1 or WP_015035256.1

29. Cadmium-translocating P-type ATPase, EC 3.6.3.3, 3.6.3.46, 3.A.3.-.-
   Cd2+ [cytosol] + H2O [cytosol] + ATP [cytosol] -> Cd2+ [extracellular space] + ADP [cytosol] + Phosphate [cytosol] + H+ [cytosol]
   Genes: WP_015035370.1 or WP_015033738.1 or WP_015038391.1 or WP_015035317.1

30. cadminum transport out via antiport
   H+ [extracellular space] + K+ [extracellular space] + Cd2+ [cytosol] <-> H+ [cytosol] + K+ [cytosol] + Cd2+ [extracellular space]
   Genes: WP_015037619.1

31. ATP phosphohydrolase (disaccharide-importing), EC 3.6.3.18
   LACT [extracellular space] + H2O [cytosol] + ATP [cytosol] -> ADP [cytosol] + Phosphate [cytosol] + H+ [cytosol] + LACT [cytosol]
   Genes: WP_015037783.1 and WP_015037782.1 and WP_233448097.1

32. ATP phosphohydrolase (glycerol-3-phosphate-importing), EC 3.6.3.20, 7.6.2.j
   Glycerol-3-phosphate [extracellular space] + H2O [cytosol] + ATP [cytosol] -> ADP [cytosol] + Phosphate [cytosol] + H+ [cytosol] + Glycerol-3-phosphate [cytosol]
   Genes: WP_015033646.1

33. H2Ot5
   H2O [cytosol] -> H2O [extracellular space]
   Genes: WP_015033464.1 or WP_015034662.1

34. Na+/glutamate symport
   L-Glutamate [extracellular space] + Na+ [extracellular space] <-> Na+ [cytosol] + L-Glutamate [cytosol]
   Genes: WP_181399470.1

35. 4-aminobutyrate/glutamate antiport (periplasm)
   L-Glutamate [extracellular space] + GABA [cytosol] <-> L-Glutamate [cytosol] + GABA [extracellular space]
   Genes: WP_015033140.1

36. GLUt2
   L-Glutamate [extracellular space] + H+ [extracellular space] <-> L-Glutamate [cytosol] + H+ [cytosol]
   Genes: WP_181399470.1

37. Proline-specific permease
   GABA [extracellular space] + H+ [extracellular space] <-> GABA [cytosol] + H+ [cytosol]
   Genes: WP_015033615.1

38. calcium transport in/out via proton antiporter, EC 2.A.19.-.-
   Ca2+ [cytosol] + H+ [extracellular space] <-> Ca2+ [extracellular space] + H+ [cytosol]
   Genes: WP_015031502.1

39. NAD(P) transhydrogenase (periplasm), EC 1.6.1.1
   NADH [cytosol] + NADP [cytosol] + 2 H+ [extracellular space] <-> NAD [cytosol] + NADPH [cytosol] + 2 H+ [cytosol]
   Genes: WP_015031846.1 or WP_199868634.1 or WP_199868634.1

40. nonpolar-amino-acid-transporting ATPase, EC 3.6.3.22
   L-Leucine [extracellular space] + H2O [cytosol] + ATP [cytosol] -> L-Leucine [cytosol] + ADP [cytosol] + Phosphate [cytosol] + H+ [cytosol]
   Genes: WP_015032588.1 or WP_015031790.1 or WP_015038600.1 or WP_015037475.1 or WP_015031789.1 or WP_015034013.1 or WP_015037477.1 or WP_041662242.1 or WP_015032839.1 or WP_015032843.1 or WP_041663747.1 or WP_071892261.1 or WP_015032842.1

41. oligopeptide-transporting ATPase, EC 3.6.3.23, 3.A.1.5.-
   Cys-Gly [extracellular space] + H2O [cytosol] + ATP [cytosol] -> Cys-Gly [cytosol] + ADP [cytosol] + Phosphate [cytosol] + H+ [cytosol]
   Genes: WP_015038336.1 or WP_041664165.1 or WP_015038279.1 or WP_181399512.1 or WP_078508827.1 or WP_015038283.1 or WP_015038337.1 or WP_015035948.1 or WP_015038281.1

42. Ammonia transport via diffusion
   NH3 [extracellular space] <-> NH3 [cytosol]
   Genes: WP_015036463.1

43. arginine/ornithine antiporter (periplasm)
   L-Arginine [extracellular space] + Ornithine [cytosol] <-> Ornithine [extracellular space] + L-Arginine [cytosol]
   Genes: WP_015038290.1 or WP_015031342.1 or WP_015037968.1

44. nickel transport via ABC system, EC 3.6.3.24, 7.2.2.i
   Ni2+ [extracellular space] + H2O [cytosol] + ATP [cytosol] -> Ni2+ [cytosol] + ADP [cytosol] + Phosphate [cytosol] + H+ [cytosol]
   Genes: WP_015036337.1 or WP_015036009.1 or WP_015038166.1 or WP_051026167.1 or WP_015038316.1 or WP_015038282.1 or WP_233448105.1 or WP_015036334.1 or WP_015035954.1 or WP_015038319.1 or WP_015038164.1 or WP_015036553.1 or WP_015038280.1 or WP_223831283.1 or WP_015036336.1 or WP_015038163.1 or WP_015038318.1

45. hexanesulfonate transport via ABC system
   hexanesulfonate [extracellular space] + H2O [cytosol] + ATP [cytosol] -> hexanesulfonate [cytosol] + ADP [cytosol] + Phosphate [cytosol] + H+ [cytosol]
   Genes: WP_015031985.1 or WP_071891128.1 or WP_041662061.1 or WP_015037936.1

46. NMN permease (periplasm)
   Nicotinamide ribonucleotide [extracellular space] <-> Nicotinamide ribonucleotide [cytosol]
   Genes: WP_041662201.1

47. oligopeptide-transporting ATPase, EC 3.6.3.23, 3.A.1.5.-
   Gly-Met [extracellular space] + H2O [cytosol] + ATP [cytosol] -> Gly-Met [cytosol] + ADP [cytosol] + Phosphate [cytosol] + H+ [cytosol]
   Genes: WP_015038279.1 or WP_181399512.1

48. phosphate-transporting ATPase, EC 3.6.3.27, 3.A.1.7.-, 7.3.2.1
   Phosphate [extracellular space] + H2O [cytosol] + ATP [cytosol] -> ADP [cytosol] + 2 Phosphate [cytosol] + H+ [cytosol]
   Genes: WP_015035095.1 or WP_015036497.1 or WP_015034508.1 or WP_015037333.1 or WP_071892247.1 or WP_015034094.1 or WP_015031900.1 or WP_015036943.1 or WP_015037414.1 or WP_015034132.1 or WP_015035016.1 or WP_015032640.1 or WP_015032587.1 or WP_015035104.1 or WP_015036157.1 or WP_015033943.1 or WP_015035096.1 or WP_015035097.1 or WP_015035098.1

49. nonpolar-amino-acid-transporting ATPase, EC 3.6.3.22
   L-Methionine [extracellular space] + H2O [cytosol] + ATP [cytosol] -> ADP [cytosol] + Phosphate [cytosol] + L-Methionine [cytosol] + H+ [cytosol]
   Genes: (WP_015032362.1 and WP_015032361.1) or WP_015032363.1

50. cytochrome oxidase bo3 (ubiquinol-8: 2.5 protons)
   0.5 O2 [cytosol] + 2.5 H+ [cytosol] + Ubiquinol-8 [cytosol] -> H2O [cytosol] + 2.5 H+ [extracellular space] + Ubiquinone-8 [cytosol]
   Genes: WP_015037866.1 or (WP_015038016.1 and WP_015035721.1) or (WP_015033011.1 and WP_015033010.1) or ((WP_015034913.1 or WP_015036596.1) and (WP_015036597.1 or WP_015034912.1))

51. Transport of citrate, extracellular, EC 2.A.1.6.-
   Citrate [extracellular space] + H+ [extracellular space] <-> Citrate [cytosol] + H+ [cytosol]
   Genes: WP_071891189.1

52. FE3t4
   fe3 [extracellular space] -> fe3 [cytosol]
   Genes: WP_015033160.1 and WP_015033161.1

53. oligopeptide-transporting ATPase, EC 3.6.3.23, 3.A.1.5.-
   ala-L-asp-L [extracellular space] + H2O [cytosol] + ATP [cytosol] -> ala-L-asp-L [cytosol] + ADP [cytosol] + Phosphate [cytosol] + H+ [cytosol]
   Genes: WP_015038279.1 or WP_181399512.1

54. ethanesulfonate transport via ABC system
   ethanesulfonate [extracellular space] + H2O [cytosol] + ATP [cytosol] -> ethanesulfonate [cytosol] + ADP [cytosol] + Phosphate [cytosol] + H+ [cytosol]
   Genes: WP_015031985.1 or WP_071891128.1 or WP_041662061.1 or WP_015037936.1

55. ATP phosphohydrolase (taurine-importing), EC 3.6.3.36, 3.A.1.17.-
   Taurine [extracellular space] + H2O [cytosol] + ATP [cytosol] -> Taurine [cytosol] + ADP [cytosol] + Phosphate [cytosol] + H+ [cytosol]
   Genes: WP_015037936.1

56. Gly-Phe ABC transporters, EC 3.A.1.5.-
   Gly-Phe [extracellular space] + H2O [cytosol] + ATP [cytosol] -> ADP [cytosol] + Phosphate [cytosol] + H+ [cytosol] + Gly-Phe [cytosol]
   Genes: WP_015038279.1 or WP_181399512.1

57. spermidine transport via ABC system, EC 3.6.3.31
   Spermidine [extracellular space] + H2O [cytosol] + ATP [cytosol] -> ADP [cytosol] + Phosphate [cytosol] + H+ [cytosol] + Spermidine [cytosol]
   Genes: WP_015036515.1 and WP_015036516.1 and WP_015036514.1

58. ferrichrome transport via ABC system
   Ferrichrome [extracellular space] + H2O [cytosol] + ATP [cytosol] -> Ferrichrome [cytosol] + ADP [cytosol] + Phosphate [cytosol] + H+ [cytosol]
   Genes: WP_015031982.1 and WP_015031984.1 and WP_015031983.1

59. D-methionine transport via ABC system, EC 7.4.2.j
   D-Methionine [extracellular space] + H2O [cytosol] + ATP [cytosol] -> D-Methionine [cytosol] + ADP [cytosol] + Phosphate [cytosol] + H+ [cytosol]
   Genes: WP_015032362.1 and WP_015032361.1

60. Aspartate-H+ symport
   L-Aspartate [extracellular space] + H+ [extracellular space] <-> L-Aspartate [cytosol] + H+ [cytosol]
   Genes: WP_181399470.1

61. Butyro-betaine ABC transport
   Butyro-betaine [extracellular space] + H2O [cytosol] + ATP [cytosol] -> Butyro-betaine [cytosol] + ADP [cytosol] + Phosphate [cytosol] + H+ [cytosol]
   Genes: (WP_015031332.1 or WP_015032421.1) and (WP_015032421.1 or WP_015031331.1) and (WP_041662169.1 or WP_015031333.1)

62. Gly-Cys ABC transporters, EC 3.A.1.5.-
   Gly-Cys [extracellular space] + H2O [cytosol] + ATP [cytosol] -> ADP [cytosol] + Phosphate [cytosol] + H+ [cytosol] + Gly-Cys [cytosol]
   Genes: WP_015038279.1 or WP_181399512.1 or WP_015035949.1 or WP_015035955.1 or WP_015038317.1 or WP_015035950.1 or WP_015035956.1

63. putrescine transport via ABC system, EC 3.6.3.31
   Putrescine [extracellular space] + H2O [cytosol] + ATP [cytosol] -> ADP [cytosol] + Phosphate [cytosol] + H+ [cytosol] + Putrescine [cytosol]
   Genes: WP_015036513.1 or WP_015036501.1 or (WP_015036515.1 and WP_015036516.1 and WP_015036514.1)

64. NADH dehydrogenase (ubiquinone-8 & 3.5 protons), EC 1.6.5.3
   NADH [cytosol] + 4.5 H+ [cytosol] + Ubiquinone-8 [cytosol] <-> NAD [cytosol] + 3.5 H+ [extracellular space] + Ubiquinol-8 [cytosol]
   Genes: (WP_015035464.1 or WP_015035507.1) and (WP_041662765.1 or WP_015035474.1) and (WP_019888619.1 or WP_015035505.1) and (WP_015035469.1 or WP_015035508.1) and (WP_015034443.1 or WP_015035465.1) and WP_015035467.1 and (WP_015035506.1 or WP_015035463.1) and (WP_015035471.1 or WP_015035510.1) and (WP_015035511.1 or WP_015035472.1) and (WP_015035475.1 or WP_015035514.1) and (WP_015035509.1 or WP_041662757.1) and WP_015035466.1 and (WP_015035473.1 or WP_015035512.1) and WP_015035468.1

65. oligopeptide-transporting ATPase, EC 3.6.3.23, 3.A.1.5.-
   Gly-Gln [extracellular space] + H2O [cytosol] + ATP [cytosol] -> ADP [cytosol] + Phosphate [cytosol] + H+ [cytosol] + Gly-Gln [cytosol]
   Genes: WP_015038279.1 or WP_181399512.1

66. L-asparagine transport in via proton symport
   L-Asparagine [extracellular space] + H+ [extracellular space] <-> H+ [cytosol] + L-Asparagine [cytosol]
   Genes: WP_041662180.1

67. allantoin transport in via proton symport
   Allantoin [extracellular space] + H+ [extracellular space] <-> H+ [cytosol] + Allantoin [cytosol]
   Genes: WP_015036459.1 or WP_015037458.1 or WP_071891182.1 or WP_015036391.1 or WP_015038067.1 or WP_015032414.1 or WP_233447917.1

68. L-arabinose transport via ABC system
   L-Arabinose [extracellular space] + H2O [cytosol] + ATP [cytosol] -> ADP [cytosol] + Phosphate [cytosol] + H+ [cytosol] + L-Arabinose [cytosol]
   Genes: WP_051026225.1 or WP_015037907.1 or WP_015037905.1

69. cytosine transport in via proton symport
   Cytosine [extracellular space] + H+ [extracellular space] <-> H+ [cytosol] + Cytosine [cytosol]
   Genes: WP_015036459.1 or WP_015037458.1 or WP_071891182.1 or WP_015036391.1 or WP_015038067.1 or WP_015032414.1 or WP_233447917.1

70. K(+)-importing ATPase, EC 3.6.3.10, 3.6.3.12, 7.2.2.d
   K+ [extracellular space] + H2O [cytosol] + ATP [cytosol] -> K+ [cytosol] + ADP [cytosol] + Phosphate [cytosol] + H+ [cytosol]
   Genes: WP_015033712.1 or WP_015033714.1 or WP_015033713.1

71. Thiamine transporter
   Thiamin [extracellular space] + H+ [extracellular space] <-> Thiamin [cytosol] + H+ [cytosol]
   Genes: WP_015036459.1 or WP_015037458.1 or WP_071891182.1 or WP_015036391.1 or WP_015038067.1 or WP_015032414.1 or WP_233447917.1

72. iron (II) transport via diffusion (extracellular to periplasm)
   Fe2+ [cytosol] <-> Fe2+ [extracellular space]
   Genes: WP_015033162.1

73. Maltose-ABC transport, EC 3.6.3.18, 3.6.3.19, 3.A.1.1.-
   H2O [cytosol] + ATP [cytosol] + Maltose [extracellular space] -> ADP [cytosol] + Phosphate [cytosol] + H+ [cytosol] + Maltose [cytosol]
   Genes: WP_041662312.1 or WP_015037827.1 or WP_015033916.1 or WP_015033788.1 or WP_015037806.1 or WP_223831296.1 or WP_015038535.1 or WP_051025931.1 or WP_015031832.1 or WP_015031287.1 or WP_015033647.1 or WP_015036996.1 or WP_015038545.1 or WP_015037815.1 or WP_015038208.1 or WP_015035633.1 or WP_233448021.1 or WP_015037773.1 or WP_015036997.1 or WP_015037919.1 or WP_015038544.1 or WP_051026065.1 or WP_015037087.1 or WP_015038081.1 or WP_041664183.1 or WP_015037772.1 or WP_015038102.1 or WP_015033915.1 or WP_015031286.1 or WP_015037816.1 or WP_015037805.1 or WP_015033648.1 or WP_015035632.1 or WP_015038536.1 or WP_015038207.1 or WP_041662016.1 or WP_015037828.1 or WP_086024677.1 or WP_015033099.1

74. ATP phosphohydrolase (polar-amino-acid-importing), EC 3.6.3.21
   H2O [cytosol] + ATP [cytosol] + L-Glutamate [extracellular space] -> ADP [cytosol] + Phosphate [cytosol] + L-Glutamate [cytosol] + H+ [cytosol]
   Genes: WP_015036611.1 or WP_015038136.1 or WP_015038135.1 or WP_015036612.1 or WP_015036613.1 or WP_041663228.1

75. Isethionate transport via ABC system
   Isethionate [extracellular space] + H2O [cytosol] + ATP [cytosol] -> Isethionate [cytosol] + ADP [cytosol] + Phosphate [cytosol] + H+ [cytosol]
   Genes: WP_015031985.1 or WP_071891128.1 or WP_041662061.1 or WP_015037936.1

76. butanesulfonate transport via ABC system
   butanesulfonate [extracellular space] + H2O [cytosol] + ATP [cytosol] -> ADP [cytosol] + Phosphate [cytosol] + H+ [cytosol] + butanesulfonate [cytosol]
   Genes: WP_015031985.1 or WP_071891128.1 or WP_041662061.1 or WP_015037936.1

77. Glycine betaine transport via ABC system, EC 3.A.1.12.-
   BET [extracellular space] + H2O [cytosol] + ATP [cytosol] -> ADP [cytosol] + Phosphate [cytosol] + H+ [cytosol] + BET [cytosol]
   Genes: ((WP_015031332.1 or WP_015032421.1) and (WP_015032421.1 or WP_015031331.1) and (WP_041662169.1 or WP_015031333.1)) or WP_041662169.1 or WP_015031333.1

78. Glycine betaine transport via proton symport, reversible, EC 2.A.1.6.-
   H+ [extracellular space] + BET [extracellular space] <-> H+ [cytosol] + BET [cytosol]
   Genes: WP_051026236.1 or WP_233448093.1

79. Inorganic phosphate transporter, EC 2.A.20.-.-
   Phosphate [cytosol] + H+ [cytosol] -> Phosphate [extracellular space] + H+ [extracellular space]
   Genes: WP_015035094.1 or WP_015032696.1

80. Gly-Try ABC transporters, EC 3.A.1.5.-
   Gly-Tyr [extracellular space] + H2O [cytosol] + ATP [cytosol] -> ADP [cytosol] + Phosphate [cytosol] + H+ [cytosol] + Gly-Tyr [cytosol]
   Genes: WP_015038279.1 or WP_181399512.1

81. Proton sodium antiport
   H+ [cytosol] + Na+ [extracellular space] <-> H+ [extracellular space] + Na+ [cytosol]
   Genes: WP_106433677.1 or WP_015031710.1 or WP_041663759.1 or WP_015034232.1 or WP_015036096.1 or WP_015036851.1 or WP_106433677.1 or WP_015031710.1 or WP_041663759.1 or WP_015034232.1 or WP_015036096.1 or WP_015036851.1 or WP_041662555.1

82. arsenobetaine transport in via ABC system
   H2O [cytosol] + ATP [cytosol] + ARSENOBETAINE [extracellular space] -> ADP [cytosol] + Phosphate [cytosol] + H+ [cytosol] + ARSENOBETAINE [cytosol]
   Genes: (WP_015031332.1 or WP_015032421.1) and (WP_015032421.1 or WP_015031331.1) and (WP_041662169.1 or WP_015031333.1)

83. L-methionine S-oxide transport via ABC system
   L-Methionine S-oxide [extracellular space] + H2O [cytosol] + ATP [cytosol] -> ADP [cytosol] + Phosphate [cytosol] + H+ [cytosol] + L-Methionine S-oxide [cytosol]
   Genes: WP_015032362.1 and WP_015032361.1

84. chloride (Cl-1) transport via diffusion (extracellular to periplasm)
   Cl- [cytosol] <-> Cl- [extracellular space]
   Genes: WP_015034466.1 or WP_015034466.1

85. Mercury (Hg+2) ABC transporter (periplasm)
   Hg2+ [cytosol] + H2O [cytosol] + ATP [cytosol] -> Hg2+ [extracellular space] + ADP [cytosol] + Phosphate [cytosol] + H+ [cytosol]
   Genes: WP_015035370.1 or WP_015033738.1 or WP_015038391.1 or WP_015035317.1

86. oligopeptide-transporting ATPase, EC 3.6.3.23, 3.A.1.5.-
   Ala-Leu [extracellular space] + H2O [cytosol] + ATP [cytosol] -> ADP [cytosol] + Phosphate [cytosol] + H+ [cytosol] + Ala-Leu [cytosol]
   Genes: WP_015038279.1 or WP_181399512.1

87. D-malate transport in via proton symport
   D-Malate [extracellular space] + H+ [extracellular space] <-> D-Malate [cytosol] + H+ [cytosol]
   Genes: WP_041664203.1

88. cysteate transport via ABC system
   L-Cysteate [extracellular space] + H2O [cytosol] + ATP [cytosol] -> L-Cysteate [cytosol] + ADP [cytosol] + Phosphate [cytosol] + H+ [cytosol]
   Genes: WP_015037936.1

89. oligopeptide-transporting ATPase, EC 3.6.3.23
   gly-asp-L [extracellular space] + H2O [cytosol] + ATP [cytosol] -> ADP [cytosol] + Phosphate [cytosol] + H+ [cytosol] + gly-asp-L [cytosol]
   Genes: WP_015038279.1 or WP_181399512.1

90. Fe(III)dicitrate-ABC transport, EC 3.6.3.34, 7.2.2.r
   Fe(III)dicitrate [extracellular space] + H2O [cytosol] + ATP [cytosol] -> Fe(III)dicitrate [cytosol] + ADP [cytosol] + Phosphate [cytosol] + H+ [cytosol]
   Genes: WP_015033202.1

91. nitrate transport in via proton symport
   Nitrate [extracellular space] + H+ [extracellular space] <-> H+ [cytosol] + Nitrate [cytosol]
   Genes: WP_106433835.1 or WP_015033925.1 or WP_015034246.1

92. Nitrate reductase (Ubiquinol-8) (periplasm), EC 1.7.99.4
   2 H+ [cytosol] + Nitrate [cytosol] + Ubiquinol-8 [cytosol] -> H2O [cytosol] + 2 H+ [extracellular space] + Nitrite [cytosol] + Ubiquinone-8 [cytosol]
   Genes: WP_257788030.1 or WP_015034242.1 or WP_041662010.1 or WP_041662360.1

93. MOPS transport via ABC system
   MOPS [extracellular space] + H2O [cytosol] + ATP [cytosol] -> MOPS [cytosol] + ADP [cytosol] + Phosphate [cytosol] + H+ [cytosol]
   Genes: WP_015037936.1

94. cytochrome oxidase bd (menaquinol-8: 2 protons) (periplasm)
   0.5 O2 [cytosol] + 2 H+ [cytosol] + Menaquinol 8 [cytosol] -> H2O [cytosol] + 2 H+ [extracellular space] + Menaquinone 8 [cytosol]
   Genes: WP_015036597.1 or WP_015034912.1 or WP_015033010.1 or WP_015033011.1 or WP_015038016.1 or WP_015034913.1 or WP_015036596.1 or WP_015035721.1

95. Crotono-betaine ABC transport
   crotonobetaine [extracellular space] + H2O [cytosol] + ATP [cytosol] -> crotonobetaine [cytosol] + ADP [cytosol] + Phosphate [cytosol] + H+ [cytosol]
   Genes: (WP_015031332.1 or WP_015032421.1) and (WP_015032421.1 or WP_015031331.1) and (WP_041662169.1 or WP_015031333.1)

96. sulfoacetate transport via ABC system
   Sulfoacetate [extracellular space] + H2O [cytosol] + ATP [cytosol] -> ADP [cytosol] + Phosphate [cytosol] + H+ [cytosol] + Sulfoacetate [cytosol]
   Genes: WP_015031985.1 or WP_071891128.1 or WP_041662061.1 or WP_015037936.1

97. Dipeptide transport via ABC system (gly-pro-L), EC 3.A.1.5.-
   gly-pro-L [extracellular space] + H2O [cytosol] + ATP [cytosol] -> ADP [cytosol] + Phosphate [cytosol] + H+ [cytosol] + gly-pro-L [cytosol]
   Genes: WP_015038279.1 or WP_181399512.1

98. sulfate transport in via proton symport, EC 2.A.53.-.-
   Sulfate [extracellular space] + H+ [extracellular space] <-> Sulfate [cytosol] + H+ [cytosol]
   Genes: WP_015031725.1

99. cytochrome-c oxidase (H+/e- = 2), EC 1.9.3.1
   0.5 O2 [cytosol] + 6 H+ [cytosol] + 2 Cytochrome c2+ [cytosol] -> H2O [cytosol] + 4 H+ [extracellular space] + 2 Cytochrome c3+ [cytosol]
   Genes: (WP_071891256.1 or WP_015032581.1) and WP_015033018.1 and WP_015033013.1

100. Gly-Leu ABC transporters, EC 3.A.1.5.-
   Gly-Leu [extracellular space] + H2O [cytosol] + ATP [cytosol] -> ADP [cytosol] + Phosphate [cytosol] + H+ [cytosol] + Gly-Leu [cytosol]
   Genes: WP_015038279.1 or WP_181399512.1

101. nonpolar-amino-acid-transporting ATPase, EC 3.6.3.22
   L-Isoleucine [extracellular space] + H2O [cytosol] + ATP [cytosol] -> ADP [cytosol] + Phosphate [cytosol] + H+ [cytosol] + L-Isoleucine [cytosol]
   Genes: WP_041663747.1 or WP_015031789.1 or WP_015032588.1 or WP_015031790.1 or WP_071892261.1 or WP_015032842.1 or WP_015038600.1 or WP_015037477.1 or WP_041662242.1 or WP_015032839.1 or WP_015032843.1

102. Biotin ABC transporter
   BIOT [extracellular space] + H2O [cytosol] + ATP [cytosol] -> ADP [cytosol] + Phosphate [cytosol] + H+ [cytosol] + BIOT [cytosol]
   Genes: WP_233447911.1 or WP_015033616.1

103. Dipeptide transport via ABC system (gly-glu)
   gly-glu-L [extracellular space] + H2O [cytosol] + ATP [cytosol] -> ADP [cytosol] + Phosphate [cytosol] + H+ [cytosol] + gly-glu-L [cytosol]
   Genes: WP_015038279.1 or WP_181399512.1

104. methanesulfonate transport via ABC system
   methanesulfonate [extracellular space] + H2O [cytosol] + ATP [cytosol] -> ADP [cytosol] + Phosphate [cytosol] + H+ [cytosol] + methanesulfonate [cytosol]
   Genes: WP_015031985.1 or WP_071891128.1 or WP_041662061.1 or WP_015037936.1

105. oligopeptide-transporting ATPase, EC 3.6.3.23, 3.A.1.5.-
   Ala-Gln [extracellular space] + H2O [cytosol] + ATP [cytosol] -> ADP [cytosol] + Phosphate [cytosol] + H+ [cytosol] + Ala-Gln [cytosol]
   Genes: WP_015038279.1 or WP_181399512.1

106. Uracil permease, EC 2.A.40.-.-
   Uracil [extracellular space] + H+ [extracellular space] <-> H+ [cytosol] + Uracil [cytosol]
   Genes: WP_015032255.1 or WP_015036459.1 or WP_015037458.1 or WP_071891182.1 or WP_015036391.1 or WP_015038067.1 or WP_015032414.1 or WP_233447917.1

107. Dipeptide transport via ABC system (met-ala), EC 3.A.1.5.-
   met-L-ala-L [extracellular space] + H2O [cytosol] + ATP [cytosol] -> ADP [cytosol] + Phosphate [cytosol] + H+ [cytosol] + met-L-ala-L [cytosol]
   Genes: WP_015038279.1 or WP_181399512.1

108. nonpolar-amino-acid-transporting ATPase, EC 3.6.3.22
   L-Valine [extracellular space] + H2O [cytosol] + ATP [cytosol] -> ADP [cytosol] + Phosphate [cytosol] + H+ [cytosol] + L-Valine [cytosol]
   Genes: WP_041663747.1 or WP_015031789.1 or WP_015032588.1 or WP_015031790.1 or WP_071892261.1 or WP_015032842.1 or WP_015038600.1 or WP_015037477.1 or WP_041662242.1 or WP_015032839.1 or WP_015032843.1

109. Dipeptide transport via ABC system (gly-asn), EC 3.A.1.5.-
   gly-asn-L [extracellular space] + H2O [cytosol] + ATP [cytosol] -> gly-asn-L [cytosol] + ADP [cytosol] + Phosphate [cytosol] + H+ [cytosol]
   Genes: WP_015038279.1 or WP_181399512.1

110. Potassium uptake, EC 1.A.1.-.-
   K+ [extracellular space] <-> K+ [cytosol]
   Genes: WP_015033644.1

111. thymine transport in/out via proton symport
   Thymine [extracellular space] + H+ [extracellular space] <-> H+ [cytosol] + Thymine [cytosol]
   Genes: WP_015032255.1

112. oligopeptide-transporting ATPase, EC 3.6.3.23, 3.A.1.5.-
   Ala-His [extracellular space] + H2O [cytosol] + ATP [cytosol] -> ADP [cytosol] + Phosphate [cytosol] + H+ [cytosol] + Ala-His [cytosol]
   Genes: WP_015038279.1 or WP_181399512.1

113. thiamine transport via ABC system, EC 7.6.2.p
   H2O [cytosol] + ATP [cytosol] + Thiamin [extracellular space] -> ADP [cytosol] + Phosphate [cytosol] + H+ [cytosol] + Thiamin [cytosol]
   Genes: WP_071891519.1 and WP_015036494.1 and WP_015036492.1

114. L-lysine transport out via proton antiport reversible
   L-Lysine [cytosol] + H+ [extracellular space] <-> L-Lysine [extracellular space] + H+ [cytosol]
   Genes: WP_015035298.1

115. 2-Aminoethylphosphonate transport via ABC system
   Ciliatine [extracellular space] + H2O [cytosol] + ATP [cytosol] -> Ciliatine [cytosol] + ADP [cytosol] + Phosphate [cytosol] + H+ [cytosol]
   Genes: WP_015033826.1 or WP_015033825.1 or WP_015033823.1 or WP_015033824.1

116. D-alanyl-D-alanine (DalaDala) transport via ABC system (periplasm), EC 3.6.3.23
   Ala-Ala [extracellular space] + H2O [cytosol] + ATP [cytosol] -> ADP [cytosol] + Phosphate [cytosol] + H+ [cytosol] + Ala-Ala [cytosol]
   Genes: WP_015038336.1 or WP_041664165.1 or WP_078508827.1 or WP_015038283.1 or WP_015038337.1 or WP_015035948.1 or WP_015038281.1

117. ATP phosphohydrolase (ferric-ion-transporting), EC 3.6.3.30, 7.2.2.e
   H2O [cytosol] + ATP [cytosol] + fe3 [extracellular space] -> ADP [cytosol] + Phosphate [cytosol] + H+ [cytosol] + fe3 [cytosol]

118. O2 transport via diffusion
   O2 [extracellular space] <-> O2 [cytosol]

119. CO2 transporter via diffusion
   CO2 [extracellular space] <-> CO2 [cytosol]

120. manganese transport in via proton symport, EC 2.A.55.-.-
   Mn2+ [extracellular space] + H+ [extracellular space] -> Mn2+ [cytosol] + H+ [cytosol]

121. 1,2 diacylglycerol transport via flipping (periplasm to cytoplasm, n-C18:0)
   1,2-Diacyl-sn-glycerol dioctadecanoyl [extracellular space] -> 1,2-Diacyl-sn-glycerol dioctadecanoyl [cytosol]

122. Copper transport via ABC system
   Cu2+ [extracellular space] + H2O [cytosol] + ATP [cytosol] -> Cu2+ [cytosol] + ADP [cytosol] + Phosphate [cytosol] + H+ [cytosol]
   Genes: WP_015035370.1 or WP_015033738.1 or WP_015038391.1 or WP_015035317.1

123. Copper-transporting ATPase, EC 3.6.3.-, 3.6.3.4, 3.A.3.-.-
   H2O [cytosol] + ATP [cytosol] + Cu2+ [cytosol] -> ADP [cytosol] + Phosphate [cytosol] + Cu2+ [extracellular space] + H+ [cytosol]
   Genes: WP_015035370.1 or WP_015033738.1 or WP_015038391.1 or WP_015035317.1

124. zinc transport via ABC system, EC 3.A.1.15.-, 7.2.2.s
   Zn2+ [extracellular space] + H2O [cytosol] + ATP [cytosol] -> Zn2+ [cytosol] + ADP [cytosol] + Phosphate [cytosol] + H+ [cytosol]
   Genes: WP_015033501.1 or WP_015033500.1 or WP_015031376.1 or WP_015033502.1

125. ZN2t4
   Zn2+ [cytosol] + H+ [extracellular space] + K+ [extracellular space] <-> Zn2+ [extracellular space] + H+ [cytosol] + K+ [cytosol]
   Genes: WP_015037619.1

126. zinc (Zn+2) transport via diffusion (extracellular to periplasm)
   Zn2+ [cytosol] -> Zn2+ [extracellular space]

127. Cobalt-ABC transport
   Co2+ [extracellular space] + H2O [cytosol] + ATP [cytosol] -> ADP [cytosol] + Phosphate [cytosol] + H+ [cytosol] + Co2+ [cytosol]
   Genes: WP_015031613.1 or WP_015031614.1 or WP_015038562.1 or WP_015031374.1 or WP_015031611.1 or WP_015031612.1 or WP_015031372.1 or WP_041663403.1

128. cobalt (Co+2) transport via diffusion (extracellular to periplasm)
   Co2+ [cytosol] <-> Co2+ [extracellular space]
   Genes: WP_015037254.1 or WP_041662843.1 or WP_041663681.1

129. magnesium transport in/out via permease (no H+), EC 1.A.35.-.-
   Mg [cytosol] <-> Mg [extracellular space]
   Genes: WP_015037254.1 or WP_041662843.1 or WP_041663681.1

130. Mg2+-importing ATPase, EC 3.6.3.2, 7.2.2.m
   H2O [cytosol] + ATP [cytosol] + Mg [extracellular space] -> ADP [cytosol] + Phosphate [cytosol] + H+ [cytosol] + Mg [cytosol]

131. magnesium (Mg+2) transport in/out via proton antiport (periplasm)
   2 H+ [cytosol] + Mg [extracellular space] -> 2 H+ [extracellular space] + Mg [cytosol]

Genes: WP_041664203.1, WP_106433835.1, WP_015034246.1, WP_015036597.1, WP_015034912.1, WP_079179220.1, WP_015032362.1, WP_015032361.1, WP_015035370.1, WP_015033738.1, WP_015038391.1, WP_015035317.1, WP_051026236.1, WP_233448093.1, WP_015038279.1, WP_181399512.1, WP_015035094.1, WP_015032696.1, WP_015032181.1, WP_015037783.1, WP_015037782.1, WP_233448097.1, WP_015034254.1, WP_015033646.1, WP_015033464.1, WP_015034662.1, WP_181399470.1, WP_015031502.1, WP_015031846.1, WP_199868634.1, WP_015032588.1, WP_015031790.1, WP_015038600.1, WP_015037475.1, WP_015031789.1, WP_015034013.1, WP_015037477.1, WP_041662242.1, WP_015032839.1, WP_015032843.1, WP_041663747.1, WP_071892261.1, WP_015032842.1, WP_015038336.1, WP_041664165.1, WP_078508827.1, WP_015038283.1, WP_015038337.1, WP_015035948.1, WP_015038281.1, WP_015036463.1, WP_015038290.1, WP_015031342.1, WP_015037968.1, WP_015036337.1, WP_015036009.1, WP_015038166.1, WP_051026167.1, WP_015038316.1, WP_015038282.1, WP_233448105.1, WP_015036334.1, WP_015035954.1, WP_015038319.1, WP_015038164.1, WP_015036553.1, WP_015038280.1, WP_223831283.1, WP_015036336.1, WP_015038163.1, WP_015038318.1, WP_015031985.1, WP_071891128.1, WP_041662061.1, WP_015037936.1, WP_041662201.1, WP_015035095.1, WP_015036497.1, WP_015034508.1, WP_015037333.1, WP_071892247.1, WP_015034094.1, WP_015031900.1, WP_015036943.1, WP_015037414.1, WP_015034132.1, WP_015035016.1, WP_015032640.1, WP_015032587.1, WP_015035104.1, WP_015036157.1, WP_015033943.1, WP_015035096.1, WP_015035097.1, WP_015035098.1, WP_015033615.1, WP_015032363.1, WP_015037866.1, WP_015038016.1, WP_015035721.1, WP_015033011.1, WP_015033010.1, WP_015034913.1, WP_015036596.1, WP_071891189.1, WP_015033501.1, WP_015033500.1, WP_015031376.1, WP_015033502.1, WP_015033160.1, WP_015033161.1, WP_015033140.1, WP_015036515.1, WP_015036516.1, WP_015036514.1, WP_015031982.1, WP_015031984.1, WP_015031983.1, WP_015031332.1, WP_015032421.1, WP_015031331.1, WP_041662169.1, WP_015031333.1, WP_015035949.1, WP_015035955.1, WP_015038317.1, WP_015035950.1, WP_015035956.1, WP_015036513.1, WP_015036501.1, WP_015035464.1, WP_015035507.1, WP_041662765.1, WP_015035474.1, WP_019888619.1, WP_015035505.1, WP_015035469.1, WP_015035508.1, WP_015034443.1, WP_015035465.1, WP_015035467.1, WP_015035506.1, WP_015035463.1, WP_015035471.1, WP_015035510.1, WP_015035511.1, WP_015035472.1, WP_015035475.1, WP_015035514.1, WP_015035509.1, WP_041662757.1, WP_015035466.1, WP_015035473.1, WP_015035512.1, WP_015035468.1, WP_041662180.1, WP_015036459.1, WP_015037458.1, WP_071891182.1, WP_015036391.1, WP_015038067.1, WP_015032414.1, WP_233447917.1, WP_051026225.1, WP_015037907.1, WP_015037905.1, WP_015033712.1, WP_015033714.1, WP_015033713.1, WP_015033162.1, WP_041662312.1, WP_015037827.1, WP_015033916.1, WP_015033788.1, WP_015037806.1, WP_223831296.1, WP_015038535.1, WP_051025931.1, WP_015031832.1, WP_015031287.1, WP_015033647.1, WP_015036996.1, WP_015038545.1, WP_015037815.1, WP_015038208.1, WP_015035633.1, WP_233448021.1, WP_015037773.1, WP_015036997.1, WP_015037919.1, WP_015038544.1, WP_051026065.1, WP_015037087.1, WP_015038081.1, WP_041664183.1, WP_015037772.1, WP_015038102.1, WP_015033915.1, WP_015031286.1, WP_015037816.1, WP_015037805.1, WP_015033648.1, WP_015035632.1, WP_015038536.1, WP_015038207.1, WP_041662016.1, WP_015037828.1, WP_086024677.1, WP_015033099.1, WP_015036611.1, WP_015038136.1, WP_015038135.1, WP_015036612.1, WP_015036613.1, WP_041663228.1, WP_015037619.1, WP_106433677.1, WP_015031710.1, WP_041663759.1, WP_015034232.1, WP_015036096.1, WP_015036851.1, WP_041662555.1, WP_015031613.1, WP_015031614.1, WP_015038562.1, WP_015031374.1, WP_015031611.1, WP_015031612.1, WP_015031372.1, WP_041663403.1, WP_257788030.1, WP_015034242.1, WP_041662010.1, WP_041662360.1, WP_015033481.1, WP_015033480.1, WP_015034247.1, WP_015037254.1, WP_041662843.1, WP_041663681.1, WP_015034466.1, WP_015036698.1, WP_015033202.1, WP_015033925.1, WP_015031725.1, WP_071891256.1, WP_015032581.1, WP_015033018.1, WP_015033013.1, WP_233447911.1, WP_015033616.1, WP_015032255.1, WP_015033644.1, WP_071891519.1, WP_015036494.1, WP_015036492.1, WP_015035298.1, WP_015033482.1, WP_015033826.1, WP_015033825.1, WP_015033823.1, WP_015033824.1, WP_015035256.1